One subsystem of iYali4_cobra (edkerk/YarrowiaLipolytica-GEM), a genome-scale metabolic model of Yarrowia lipolytica CLIB122: 14 reactions and 10 genes.

1. 5,10-methylenetetrahydrofolate reductase (NADPH), EC 1.5.1.20
   2 H+ + NADPH + 5,10-methylenetetrahydrofolate => NADP(+) + 5-methyltetrahydrofolate  (cytoplasm)
   Genes: YALI0B14465g or YALI0B00572g

2. methylenetetrahydrofolate dehydrogenase (NADP), EC 1.5.1.5
   NADP(+) + 5,10-methylenetetrahydrofolate <=> NADPH + 5,10-methenyl-THF  (cytoplasm)
   Genes: YALI0E01056g or YALI0F30745g

3. methenyltetrahydrofolate cyclohydrolase, EC 3.5.4.9
   H2O + 5,10-methenyl-THF <=> H+ + 10-formyl-THF  (cytoplasm)
   Genes: YALI0E01056g or YALI0F30745g

4. empty, EC 2.1.2.2
   H2O + 5,10-methenyl-THF + 5-phospho-ribosyl-glycineamide => 2 H+ + 5'-phosphoribosyl-N-formylglycineamide + THF  (cytoplasm)
   Genes: YALI0D03069g

5. formate-tetrahydrofolate ligase, EC 6.3.4.3
   formate + ATP + THF => phosphate + ADP + 10-formyl-THF  (cytoplasm)
   Genes: YALI0E01056g or YALI0F30745g

6. dihydrofolate:NADP+ oxidoreductase, EC 1.5.1.3
   NADP(+) + dihydrofolic acid <=> H+ + NADPH + THF  (cytoplasm)
   Genes: YALI0C12771g Closed in the default model.

7. 5-formethyltetrahydrofolate cyclo-ligase, EC 6.3.3.2
   ATP + 5-formyltetrahydrofolic acid => phosphate + ADP + 5,10-methenyl-THF  (cytoplasm)
   Genes: YALI0D01309g

8. methylenetetrahydrofolate dehydrogenase (NAD), EC 1.5.1.15
   NAD + 5,10-methylenetetrahydrofolate => H+ + NADH + 5,10-methenyl-THF  (cytoplasm)
   Genes: YALI0B12078g

9. methylenetetrahydrofolate dehydrogenase (NADP), EC 1.5.1.5
   5,10-methylenetetrahydrofolate + NADP(+) <=> NADPH + 5,10-methenyl-THF  (mitochondrion)
   Genes: YALI0E01056g or YALI0F30745g

10. methenyltetrahydrifikate cyclohydrolase, EC 3.5.4.9
   H2O + 5,10-methenyl-THF <=> H+ + 10-formyl-THF  (mitochondrion)
   Genes: YALI0E01056g or YALI0F30745g

11. methionyl-tRNA formyltransferase, EC 2.1.2.9
   10-formyl-THF + Met-tRNA(Met) => H+ + THF + fMet-tRNA(fMet)  (mitochondrion)
   Genes: YALI0F06820g

12. formate-tetrahydrofolate ligase, EC 6.3.4.3
   ATP + THF + formate => phosphate + ADP + 10-formyl-THF  (mitochondrion)
   Genes: YALI0E01056g or YALI0F30745g

13. dihydrofolate:NADP+ oxidoreductase, EC 1.5.1.3
   NADP(+) + dihydrofolic acid <=> H+ + THF + NADPH  (mitochondrion)
   Genes: YALI0C12771g Closed in the default model.

14. tetrahydrofolate aminomethyltransferase, EC 2.1.2.10
   H2O + 5,10-methenyl-THF => H+ + 5-formyltetrahydrofolic acid  (mitochondrion)
   Genes: YALI0F02849g

Subsystem: One carbon pool by folate